One carbon pool by folate in Streptococcus suis
Subsystem of 1307.4627 (emmamglass/Bacterial_Pathogens_GENRE_Database), a genome-scale metabolic model of Streptococcus suis. It holds 14 reactions and 11 genes.
The model file names no subsystems; reactions are grouped by the subsystem or pathway that their identifiers have in BiGG, VMH, KEGG or MetaCyc, so a group may be only a fragment of its pathway.
The model names genes by KEGG entries, such as lki:LKI_09915. These are probably homologs, not this organism's own genes.

reaction | equation | compartment | EC | gene rule | PMID
5-Formyltetrahydrofolate Cyclo-Ligase | ATP + 5-Formyltetrahydrofolate → ADP + Phosphate + 5-10-Methenyltetrahydrofolate | cytosol | 6.3.3.2 | lki:LKI_09915 or ssut:TL13_1848 or rum:CK1_06990 | -
N2-Formyl-N1-(5-phospho-D-ribosyl)glycinamide formyltransferase | N-Formyl-GAR + 2 H+ + Tetrahydrofolate ⇌ 5-10-Methenyltetrahydrofolate + GAR + H2O | cytosol | 2.1.2.2 | sst:SSUST3_0033 | -
Methenyltetrahydrofolate Cyclohydrolase | H+ + 10-Formyltetrahydrofolate ⇌ H2O + 5-10-Methenyltetrahydrofolate | cytosol | 3.5.4.9 | srp:SSUST1_0497 | -
Methylenetetrahydrofolate Dehydrogenase (Nadp+) | NADPH + 5-10-Methenyltetrahydrofolate ⇌ NADP + 5-10-Methylenetetrahydrofolate | cytosol | 1.5.1.5 | srp:SSUST1_0497 | -
5-Methyltetrahydrofolate:Nad+ Oxidoreductase | NADH + H+ + 5-10-Methylenetetrahydrofolate ⇌ 5-Methyltetrahydrofolate + NAD | cytosol | 1.5.1.20 | sst:SSUST3_1616 | -
5,10-methylenetetrahydrofolate reductase (FADH)-(NADP) | NADPH + H+ + 5-10-Methylenetetrahydrofolate ⇌ NADP + 5-Methyltetrahydrofolate | cytosol | 1.5.1.20 | sst:SSUST3_1616 | -
5,6,7,8-Tetrahydrofolate:Nadp+ Oxidoreductase | Folate + 2 NADPH + 2 H+ ⇌ 2 NADP + Tetrahydrofolate | cytosol | 1.5.1.3 | ssui:T15_1125 | -
5,6,7,8-tetrahydrofolate:NADP+ oxidoreductase | NADP + Tetrahydrofolate ⇌ NADPH + H+ + Dihydrofolate | cytosol | 1.5.1.3 | ssui:T15_1125 | -
Dihydrofolate:NAD+ oxidoreductase | Dihydrofolate + NAD ⇌ NADH + H+ + Folate | cytosol | 1.5.1.3 | ssui:T15_1125 | -
5,6,7,8-Tetrahydrofolate:NAD+ oxidoreductase | 2 NAD + Tetrahydrofolate ⇌ 2 NADH + 2 H+ + Folate | cytosol | 1.5.1.3 | ssui:T15_1125 | -
Dihydrofolate:NADP+ oxidoreductase | NADP + Dihydrofolate ⇌ NADPH + H+ + Folate | cytosol | 1.5.1.3 | ssui:T15_1125 | -
5,6,7,8-Tetrahydrofolate:NAD+ oxidoreductase | NADH + H+ + Dihydrofolate ⇌ NAD + Tetrahydrofolate | cytosol | 1.5.1.3 | ssui:T15_1125 | -
10-Formyltetrahydrofolate:L-methionyl-tRNA N-formyltransferase | L-Methionyl-tRNA + 10-Formyltetrahydrofolate ⇌ N-Formylmethionyl-tRNA + H+ + Tetrahydrofolate | cytosol | 2.1.2.9 | sst:SSUST3_0420 or tmr:Tmar_0918 or eat:EAT1b_2867 | -
Formate--Tetrahydrofolate Ligase | ATP + Formate + Tetrahydrofolate ⇌ ADP + Phosphate + 10-Formyltetrahydrofolate | cytosol | 6.3.4.3 | sst:SSUST3_0853 | -